Path2Models BMID000000142277: Naphthalene degradation
Organism: Lactococcus lactis subsp. cremoris UC509.9
2 reactions and 2 genes.
The model assigns no subsystems; reactions are grouped by the KEGG pathway of their KEGG reaction, so a group may be only a fragment of its pathway. Arrows are two-way because the pipeline did not curate directions.

1. 1-hydroxymethylnaphthalene:NAD+ oxidoreductase (MNXR16994_i), EC 1.1.1.1
   H(+) + NADH(2-) + 1-naphthaldehyde <-> (1-naphthyl)methanol + NAD(+)  (intracellular)
   Genes: uc509_1761 or uc509_2132

2. (2-naphthyl)methanol:NAD+ oxidoreductase (MNXR12173_i), EC 1.1.1.1, 1.1.1.90
   H(+) + NADH(2-) + 2-naphthaldehyde <-> (2-naphthyl)methanol + NAD(+)  (intracellular)
   Genes: uc509_1761 or uc509_2132

Genes: uc509_1761, uc509_2132